SRR9220388.asm1 (Gibbons-Lab/2021_microbiome_course_data): Xenobiotic tolerance
Organism: an organism or community that the file does not name
11 reactions and 7 genes.
The model file names no subsystems; reactions are grouped by the subsystem or pathway that their identifiers have in BiGG, VMH, KEGG or MetaCyc, so a group may be only a fragment of its pathway.

- H+ + 2 NADPH + 2 4 6 Trinitrotoluene → 4 Hydroxylamino 2 6 dinitrotoluene + H2O + 2 NADP+ in the cytosol. TNT nitroreductase 4 Hydroxylamino 2 6 dinitrotoluene, encoded by k141_1712_44 or k141_2212_81 or k141_2287_67.
- 4 Hydroxylamino 2 6 dinitrotoluene + 2 4 6 trinitrotoluene Meisenheimer dihydride complex → N N bis 3 5 dinitrotolyl amine + H2O + Nitrite in the cytosol. 2 4 6 dinitrotoluene meisenheimer dihydrideTNT derived hydroxylamines condensation, spontaneous (no gene).
- N N bis 3 5 dinitrotolyl amine [cytosol] + H+ [periplasm] → N N bis 3 5 dinitrotolyl amine [extracellular space] + H+ [cytosol]. N N bis 3 5 dinitrotolyl  amine extrusion pump, encoded by k141_1953_6 and k141_2753_2 and k141_2889_286.
- H+ + 2 NADH + 2 4 6 Trinitrotoluene → 4 Hydroxylamino 2 6 dinitrotoluene + H2O + 2 NAD+ in the cytosol. TNT nitroreductase 4 Hydroxylamino 2 6 dinitrotoluene, encoded by k141_2287_67 or k141_3216_20.
- H+ + 2 NADPH + 2 4 6 Trinitrotoluene → 2 Hydroxylamino 4 6 dinitrotoluene + H2O + 2 NADP+ in the cytosol. TNT nitroreductase 2 Hydroxylamino 4 6 dinitrotoluene, encoded by k141_1712_44 or k141_2287_67.
- 2 Hydroxylamino 4 6 dinitrotoluene + 2 4 6 trinitrotoluene Meisenheimer dihydride complex → N 2 methyl 3 5 dinitrophenyl 4 methyl 3 5 dinitroaniline + H2O + Nitrite in the cytosol. 2 4 6 dinitrotoluene meisenheimer dihydrideTNT derived hydroxylamines condensation, spontaneous (no gene).
- N 2 methyl 3 5 dinitrophenyl 4 methyl 3 5 dinitroaniline [cytosol] + H+ [periplasm] → N 2 methyl 3 5 dinitrophenyl 4 methyl 3 5 dinitroaniline [extracellular space] + H+ [cytosol]. N  2 methyl 3 5 dinitrophenyl  4 methyl 3 5 dinitroaniline extrusion pump, encoded by k141_1953_6 and k141_2753_2 and k141_2889_286.
- H+ + 2 NADH + 2 4 6 Trinitrotoluene → 2 Hydroxylamino 4 6 dinitrotoluene + H2O + 2 NAD+ in the cytosol. TNT nitroreductase 2 Hydroxylamino 4 6 dinitrotoluene, encoded by k141_2287_67.
- H+ + NADPH + 2 2 4 6 Trinitrotoluene → NADP+ + 2 2 4 6 Trinitrotoluene Meisenheimer monohydride complex in the cytosol. TNT nitroreductase Meisenheimer monohydride complex forming, encoded by k141_2287_67.
- H+ + NADPH + 2 2 4 6 Trinitrotoluene Meisenheimer monohydride complex → NADP+ + 2 2 4 6 trinitrotoluene Meisenheimer dihydride complex in the cytosol. TNT nitroreductase Meisenheimer dihydride complex forming, encoded by k141_2287_67.
- H+ [periplasm] + 2 4 6 Trinitrotoluene [cytosol] → H+ [cytosol] + 2 4 6 Trinitrotoluene [extracellular space]. 2 4 6 trinitrotoluene extrusion pump, encoded by k141_1953_6 and k141_2753_2 and k141_2889_286.

Genes: k141_1953_6, k141_2753_2, k141_2889_286, k141_1712_44, k141_2212_81, k141_2287_67, k141_3216_20